Valine, leucine, and isoleucine metabolism in Prevotella oris DSM 18711 JCM 12252
Subsystem of EMBL GEMs Prevotella oris DSM 18711 JCM 12252, a genome-scale metabolic model of Prevotella oris DSM 18711 JCM 12252. It holds 10 reactions and 4 genes.
The model file names no subsystems; reactions are grouped by the subsystem or pathway that their identifiers have in BiGG, VMH, KEGG or MetaCyc, so a group may be only a fragment of its pathway.

1. Acetolactate synthase (ACLS), EC 2.2.1.6
   H+ + 2 Pyruvate → (S)-2-Acetolactate + CO2  (cytosol)

2. Ketol-acid reductoisomerase (2,3-dihydroxy-3-methylbutanoate) (KARA1), EC 1.1.1.86
   (R)-2,3-Dihydroxy-3-methylbutanoate + Nicotinamide adenine dinucleotide phosphate ⇌ (S)-2-Acetolactate + H+ + Nicotinamide adenine dinucleotide phosphate - reduced  (cytosol)

3. Dihydroxy-acid dehydratase (2,3-dihydroxy-3-methylbutanoate) (DHAD1), EC 4.2.1.9
   (R)-2,3-Dihydroxy-3-methylbutanoate → 3-Methyl-2-oxobutanoate + H2O  (cytosol)
   Genes: ilvD

4. Valine transaminase (VALTA), EC 2.6.1.6
   2-Oxoglutarate + L-Valine ⇌ 3-Methyl-2-oxobutanoate + L-Glutamate  (cytosol)
   Genes: EL210_RS10565

5. Isoleucine transaminase (ILETA), EC 2.6.1.42
   2-Oxoglutarate + L-Isoleucine ⇌ (S)-3-Methyl-2-oxopentanoate + L-Glutamate  (cytosol)
   Genes: EL210_RS10565

6. Leucine transaminase (LEUTA), EC 2.6.1.67
   2-Oxoglutarate + L-Leucine ⇌ 4-Methyl-2-oxopentanoate + L-Glutamate  (cytosol)
   Genes: EL210_RS10565

7. L-threonine deaminase (THRD_L), EC 4.3.1.19
   L-Threonine → 2-Oxobutanoate + Ammonium  (cytosol)
   Genes: ilvA or EL210_RS08025

8. 2-aceto-2-hydroxybutanoate synthase (ACHBS), EC 2.2.1.6
   2-Oxobutanoate + H+ + Pyruvate → (S)-2-Aceto-2-hydroxybutanoate + CO2  (cytosol)

9. Ketol-acid reductoisomerase (2-Acetolactate) (KARA2), EC 1.1.1.86
   (S)-2-Aceto-2-hydroxybutanoate + H+ + Nicotinamide adenine dinucleotide phosphate - reduced ⇌ (R)-2,3-Dihydroxy-3-methylpentanoate + Nicotinamide adenine dinucleotide phosphate  (cytosol)

10. Dihydroxy-acid dehydratase (2,3-dihydroxy-3-methylpentanoate) (DHAD2), EC 4.2.1.9
   (R)-2,3-Dihydroxy-3-methylpentanoate → (S)-3-Methyl-2-oxopentanoate + H2O  (cytosol)
   Genes: ilvD